ROS detoxification in Staphylococcus aureus M1215
Subsystem of AGORA2 Staphylococcus aureus M1215, a genome-scale metabolic model of Staphylococcus aureus M1215, version 2.01. It holds 3 reactions and 8 genes.

reaction | equation | compartment | EC | gene rule | PMID
Superoxide Dismutase | 2 H+ + 2 superoxide → Hydrogen peroxide + O2 | cytosol | 1.15.1.1 | (U77_RS15140 or U77_RS08490) or (U77_RS08490 or U77_RS15140) | -
hydrogen peroxide reductase (thioredoxin) | Hydrogen peroxide + Reduced thioredoxin → 2 H2O + Oxidized thioredoxin | cytosol | 1.11.1.7 | U77_RS06490 or U77_RS13670 or U77_RS18395 or U77_RS10815 or U77_RS18425 | -
Hydrogen-Peroxide:Hydrogen-Peroxide Oxidoreductase Ec:1.11.1.6 | 2 Hydrogen peroxide → 2 H2O + O2 | cytosol | 1.11.1.6 | U77_RS07450 | -

Genes: U77_RS15140, U77_RS08490, U77_RS06490, U77_RS13670, U77_RS18395, U77_RS10815, U77_RS18425, U77_RS07450